Glycine, serine, alanine, and threonine metabolism in Bacteroides caccae ATCC 43185
Subsystem of Bacteroides caccae ATCC 43185 (cgj-tang/MAMBO_MCMC_run), a genome-scale metabolic model of Bacteroides caccae ATCC 43185. It holds 4 reactions and 7 genes.
The model file names no subsystems; reactions are grouped by the subsystem or pathway that their identifiers have in BiGG, VMH, KEGG or MetaCyc, so a group may be only a fragment of its pathway.

1. aspartate kinase, irreversible
   L-aspartate(1-) + ATP -> 4-Phospho-L-aspartate + ADP  (cytosol)
   Genes: 411901.7.peg.1531 [g118] or 411901.7.peg.160 [g119] or 411901.7.peg.2358 [g120] or 411901.7.peg.3462 [g121]

2. homoserine dehydrogenase (NADH), EC 1.1.1.3
   L-homoserine + Nicotinamide adenine dinucleotide <-> L-Aspartate 4-semialdehyde + proton + Nicotinamide adenine dinucleotide - reduced  (cytosol)
   Genes: 411901.7.peg.1531 [g118]

3. 3-Phospho-D-glycerateNAD+ 2-oxidoreductase, EC 1.1.1.95
   3-Phospho-D-glycerate + Nicotinamide adenine dinucleotide <-> 3-phosphonatooxypyruvate(3-) + proton + Nicotinamide adenine dinucleotide - reduced  (cytosol)
   Genes: 411901.7.peg.926 [g514] or 411901.7.peg.978 [g515]

4. Threonine Aldolase, EC 4.1.2.5
   L-threonine <-> acetaldehyde + Glycine  (cytosol)
   Genes: 411901.7.peg.2524 [g623]

Genes: 411901.7.peg.1531, 411901.7.peg.160, 411901.7.peg.2358, 411901.7.peg.3462, 411901.7.peg.926, 411901.7.peg.978, 411901.7.peg.2524